pfal_Schizont (Chenmengpin/computational-biology): Mannose and Fructose metabolism
Organism: Plasmodium falciparum 3D7
4 reactions and 1 gene.

reaction | equation | compartment | EC | gene rule | PMID
HEX1: hexokinase (D-glucose:ATP) | ATP + D-Glucose → ADP + D-Glucose6-phosphate + H+ | cytosol | 2.7.1.1, 2.7.1.2 | HK | -
HEX10: hexokinase (D-glucosamine:ATP) | ATP + D-Glucosamine → ADP + D-Glucosamine6-phosphate + H+ | cytosol | 2.7.1.1, 2.7.1.8 | HK | -
HEX4: hexokinase (D-mannose:ATP) | ATP + D-Mannose → ADP + H+ + D-Mannose6-phosphate | cytosol | 2.7.1.1, 2.7.1.7 | HK | -
HEX7: hexokinase (D-fructose:ATP) | ATP + D-Fructose → ADP + D-Fructose6-phosphate + H+ | cytosol | 2.7.1.1, 2.7.1.4 | HK | -